lane121s003968_megahit (franciscozorrilla/soil_auxo): Valine, leucine and isoleucine degradation
Organism: an organism or community that the file does not name
6 reactions and 8 genes.
The model file names no subsystems; reactions are grouped by the subsystem or pathway that their identifiers have in BiGG, VMH, KEGG or MetaCyc, so a group may be only a fragment of its pathway.

1. 2 Methylprop 2 enoyl CoA  2 Methylbut 2 enoyl CoA (ECOAH9ir), EC 4.2.1.17
   Trans-2-Methylbut-2-enoyl-CoA + H2O -> (S)-3-Hydroxy-2-methylbutyryl-CoA  (cytosol)
   Genes: k141_186_flag_0_multi_248_6246_len_680898_594 or k141_189_flag_1_multi_289_9910_len_386611_5

2. 3 hydroxyacyl CoA dehydrogenase  2 Methylacetoacetyl CoA (HACD9), EC 1.1.1.178, 1.1.1.35
   (S)-3-Hydroxy-2-methylbutyryl-CoA + NAD+ <-> 2-Methyl-3-acetoacetyl-CoA + H+ + NADH  (cytosol)
   Genes: k141_189_flag_1_multi_289_9910_len_386611_298

3. 2-Methylacetyl-CoA thiolase (MACCOAT), EC 2.3.1.16, 2.3.1.9
   2-Methyl-3-acetoacetyl-CoA + CoA -> Acetyl-CoA + Propanoyl-CoA  (cytosol)
   Genes: k141_189_flag_1_multi_289_9910_len_386611_299

4. 2-oxoisovalerate dehydrogenase (acylating; 4-methyl-2-oxopentaoate) (OIVD1r), EC 1.2.1.25
   4-Methyl-2-oxopentanoate + CoA + NAD+ <-> CO2 + Isovaleryl-CoA + NADH  (cytosol)
   Genes: k141_172_flag_0_multi_280_9733_len_876979_119 and k141_172_flag_0_multi_280_9733_len_876979_120 and k141_172_flag_0_multi_280_9733_len_876979_121 and k141_172_flag_0_multi_280_9733_len_876979_122

5. 2-oxoisovalerate dehydrogenase (acylating; 3-methyl-2-oxobutanoate) (OIVD2), EC 1.2.1.25
   3-Methyl-2-oxobutanoate + CoA + NAD+ -> CO2 + Isobutyryl-CoA + NADH  (cytosol)
   Genes: k141_172_flag_0_multi_280_9733_len_876979_119 and k141_172_flag_0_multi_280_9733_len_876979_120 and k141_172_flag_0_multi_280_9733_len_876979_121 and k141_172_flag_0_multi_280_9733_len_876979_122

6. 2-oxoisovalerate dehydrogenase (acylating; 3-methyl-2-oxopentanoate) (OIVD3), EC 1.2.1.25
   (S)-3-Methyl-2-oxopentanoate + CoA + NAD+ -> 2-Methylbutanoyl-CoA + CO2 + NADH  (cytosol)
   Genes: k141_172_flag_0_multi_280_9733_len_876979_119 and k141_172_flag_0_multi_280_9733_len_876979_120 and k141_172_flag_0_multi_280_9733_len_876979_121 and k141_172_flag_0_multi_280_9733_len_876979_122